AGORA 1.03 Propionibacterium granulosum DSM 20700: Cell wall biosynthesis
Organism: Propionibacterium granulosum DSM 20700
31 reactions and 18 genes.

reaction | equation | compartment | EC | gene rule | PMID
CDPEAS: R07384 | CMP + 2 H+ + Plasmenylethanolamine <-> 1-Alkenyl-2-acylglycerol + CDP-ethanolamine(1-) | cytosol | - | g.207782.CDS.1087 | -
ETHAAL: Ethanolamine ammonia-lyase | Ethanolamine -> acetaldehyde + Ammonium | cytosol | 4.3.1.7 | g.207782.CDS.1047 | -
ETHAP: Ethanolamine phosphorylase | Ethanolamine + phosphate -> (2-Aminoethyl)phosphonate + Hydrogen peroxide | cytosol | - | g.207782.CDS.1118 | -
G1PACT: glucosamine-1-phosphate N-acetyltransferase | Acetyl-CoA + D-Glucosamine 1-phosphate -> N-Acetyl-D-glucosamine 1-phosphate + CoA + H+ | cytosol | 2.3.1.157, 2.3.1.4 | (g.207782.CDS.778 or g.207782.CDS.1641) and (g.207782.CDS.1641 or g.207782.CDS.778) | -
GLNSP1: glutamine synthetase (uaaAgld) | ATP + Ammonium + Undecaprenyl-diphospho-N-acetylmuramoyl-(N-acetylglucosamine)-L-alanyl-D-glutamyl-L-lysyl-D-alanyl-D-alanine -> ADP + H+ + phosphate + Undecaprenyl-diphospho-N-acetylmuramoyl-(N-acetylglucosamine)-L-alanyl-D-glutaminyl-L-lysyl-D-alanyl-D-alanine | cytosol | 6.3.1.2 | g.207782.CDS.1639 or g.207782.CDS.1288 | -
PGAMT: phosphoglucosamine mutase | D-Glucosamine 1-phosphate <-> D-Glucosamine 6-phosphate | cytosol | 5.4.2.10 | g.207782.CDS.1314 | -
TDPDRE: DTDP-4-Dehydrorhamnose 3, 5-Epimerase | dTDP-4-dehydro-6-deoxy-alpha-D-glucose(2-) -> dTDP-4-dehydro-6-deoxy-L-mannose(2-) | cytosol | 5.1.3.13 | unknown gene | -
TECA5S140: myristoyl-lipoteichoic acid synthesis (n=24), linked, N-acetylglucosamine substituted | Myristoyllipoteichoic acid (n=24), linked, unsubstituted + 24 UDP-N-acetyl-alpha-D-glucosamine(2-) <-> 24 H+ + Myristoyllipoteichoic acid (n=24), linked, N-acetyl-D-glucosamine + 24 UDP | cytosol | - | g.207782.CDS.260 | -
TECA5S160: palmitoyl-lipoteichoic acid synthesis (n=24), linked, N-acetylglucosamine substituted | Palmitoyllipoteichoic acid (n=24), linked, unsubstituted + 24 UDP-N-acetyl-alpha-D-glucosamine(2-) <-> 24 H+ + Palmitoyllipoteichoic acid (n=24), linked, N-acetyl-D-glucosamine + 24 UDP | cytosol | - | g.207782.CDS.260 | -
TECA5S180: stearoyl-lipoteichoic acid synthesis (n=24), linked, N-acetylglucosamine substituted | Stearoyllipoteichoic acid (n=24), linked, unsubstituted + 24 UDP-N-acetyl-alpha-D-glucosamine(2-) <-> 24 H+ + Stearoyllipoteichoic acid (n=24), linked, N-acetyl-D-glucosamine + 24 UDP | cytosol | - | g.207782.CDS.260 | -
TECA5SAI15: anteisopentadecanoyl-lipoteichoic acid synthesis (n=24), linked, N-acetylglucosamine substituted | Anteisopentadecanoyllipoteichoic acid (n=24), linked, unsubstituted + 24 UDP-N-acetyl-alpha-D-glucosamine(2-) <-> Anteisopentadecanoyllipoteichoic acid (n=24), linked, N-acetyl-D-glucosamine + 24 H+ + 24 UDP | cytosol | - | g.207782.CDS.260 | -
TECA5SAI17: anteisoheptadecanoyl-lipoteichoic acid synthesis (n=24), linked, N-acetylglucosamine substituted | Anteisoheptadecanoyllipoteichoic acid (n=24), linked, unsubstituted + 24 UDP-N-acetyl-alpha-D-glucosamine(2-) <-> Anteisoheptadecanoyllipoteichoic acid (n=24), linked, N-acetyl-D-glucosamine + 24 H+ + 24 UDP | cytosol | - | g.207782.CDS.260 | -
TECA5SI14: isotetradecanoyl-lipoteichoic acid synthesis (n=24), linked, N-acetylglucosamine substituted | Isotetradecanoyllipoteichoic acid (n=24), linked, unsubstituted + 24 UDP-N-acetyl-alpha-D-glucosamine(2-) <-> 24 H+ + Isotetradecanoyllipoteichoic acid (n=24), linked, N-acetyl-D-glucosamine + 24 UDP | cytosol | - | g.207782.CDS.260 | -
TECA5SI15: isopentadecanoyl-lipoteichoic acid synthesis (n=24), linked, N-acetylglucosamine substituted | Isopentadecanoyllipoteichoic acid (n=24), linked, unsubstituted + 24 UDP-N-acetyl-alpha-D-glucosamine(2-) <-> 24 H+ + Isopentadecanoyllipoteichoic acid (n=24), linked, N-acetyl-D-glucosamine + 24 UDP | cytosol | - | g.207782.CDS.260 | -
TECA5SI16: isohexadecanoyl-lipoteichoic acid synthesis (n=24), linked, N-acetylglucosamine substituted | Isohexadecanoyllipoteichoic acid (n=24), linked, unsubstituted + 24 UDP-N-acetyl-alpha-D-glucosamine(2-) <-> 24 H+ + Isohexadecanoyllipoteichoic acid (n=24), linked, N-acetyl-D-glucosamine + 24 UDP | cytosol | - | g.207782.CDS.260 | -
TECA5SI17: isoheptadecanoyl-lipoteichoic acid synthesis (n=24), linked, N-acetylglucosamine substituted | Isoheptadecanoyllipoteichoic acid (n=24), linked, unsubstituted + 24 UDP-N-acetyl-alpha-D-glucosamine(2-) <-> 24 H+ + Isoheptadecanoyllipoteichoic acid (n=24), linked, N-acetyl-D-glucosamine + 24 UDP | cytosol | - | g.207782.CDS.260 | -
UAPGR: UDP-N-acetylenolpyruvoylglucosamine reductase | H+ + NADPH + UDP-N-acetyl-3-O-(1-carboxyvinyl)-D-glucosamine -> NADP+ + UDP-N-acetylmuramate | cytosol | 1.3.1.98 | g.207782.CDS.1566 | -
UAMAS: UDP-N-acetylmuramoyl-L-alanine synthetase | L-alanine + ATP + UDP-N-acetylmuramate -> ADP + H+ + phosphate + UDP-N-acetylmuramoyl-L-alanine | cytosol | 6.3.2.8 | g.207782.CDS.1279 | -
UAMAGS: UDP-N-acetylmuramoyl-L-alanyl-D-glutamate synthetase | ATP + D-Glutamate + UDP-N-acetylmuramoyl-L-alanine -> ADP + H+ + phosphate + UDP-N-acetylmuramoyl-L-alanyl-D-glutamate | cytosol | 6.3.2.9 | g.207782.CDS.1833 | -
UAAGDS: UDP-N-acetylmuramoyl-L-alanyl-D-glutamyl-meso-2,6-diaminopimelate synthetase | meso-2,6-Diaminoheptanedioate + ATP + UDP-N-acetylmuramoyl-L-alanyl-D-glutamate -> ADP + H+ + phosphate + UDP-N-acetylmuramoyl-L-alanyl-D-gamma-glutamyl-meso-2,6-diaminopimelate | cytosol | 6.3.2.13 | g.207782.CDS.1740 | -
UGMDDS: UDP-N-acetylmuramoyl-L-alanyl-D-glutamyl-meso-2,6-diaminopimeloyl-D-alanyl-D-alanine synthetase | D-Alanyl-D-alanine + ATP + UDP-N-acetylmuramoyl-L-alanyl-D-gamma-glutamyl-meso-2,6-diaminopimelate -> ADP + H+ + phosphate + UDP-N-acetylmuramoyl-L-alanyl-D-glutamyl-meso-2,6-diaminopimeloyl-D-alanyl-D-alanine | cytosol | 6.3.2.10 | g.207782.CDS.1147 | -
PAPPT3: phospho-N-acetylmuramoyl-pentapeptide-transferase (meso-2,6-diaminopimelate) | Undecaprenyl phosphate + UDP-N-acetylmuramoyl-L-alanyl-D-glutamyl-meso-2,6-diaminopimeloyl-D-alanyl-D-alanine -> Undecaprenyl-diphospho-N-acetylmuramoyl-L-alanyl-D-glutamyl-meso-2,6-diaminopimeloyl-D-alanyl-D-alanine + UMP | cytosol | 2.7.8.13 | g.207782.CDS.1087 | -
UAGPT3: UDP-N-acetylglucosamine-N-acetylmuramyl-(pentapeptide)pyrophosphoryl-undecaprenol N-acetylglucosamine transferase | UDP-N-acetyl-alpha-D-glucosamine(2-) + Undecaprenyl-diphospho-N-acetylmuramoyl-L-alanyl-D-glutamyl-meso-2,6-diaminopimeloyl-D-alanyl-D-alanine -> H+ + Undecaprenyl-diphospho-N-acetylmuramoyl-(N-acetylglucosamine)-L-ala-D-glu-meso-2,6-diaminopimeloyl-D-ala-D-ala + UDP | cytosol | 2.4.1.227 | g.207782.CDS.1644 | -
GLNSP3: glutamine synthetase (uaagmda) | ATP + Ammonium + Undecaprenyl-diphospho-N-acetylmuramoyl-(N-acetylglucosamine)-L-ala-D-glu-meso-2,6-diaminopimeloyl-D-ala-D-ala -> ADP + H+ + phosphate + Undecaprenyl-diphospho-N-acetylmuramoyl-(N-acetylglucosamine)-L-alanyl-D-glutaminyl-meso-2,6-diaminopimeloyl-D-alanyl-D-alanine | cytosol | 6.3.1.2 | g.207782.CDS.1639 or g.207782.CDS.1288 | -
PEPGLY: Peptidoglycan subunit synthesis | Peptidoglycan polymer (n-1 subunits) + H+ + Undecaprenyl-diphospho-N-acetylmuramoyl-(N-acetylglucosamine)-L-ala-D-glu-meso-2,6-diaminopimeloyl-D-ala-D-ala -> Peptidoglycan polymer (n subunits) + CO2 + Undecaprenyl diphosphate | cytosol | - | g.207782.CDS.647 or g.207782.CDS.163 | -
UDCPDP: undecaprenyl-diphosphatase | H2O + Undecaprenyl diphosphate -> H+ + phosphate + Undecaprenyl phosphate | cytosol | - | g.207782.CDS.10 | -
ACGAMT: UDP-N-acetylglucosamine:undecaprenylphosphate N-acetylglucosamine -1-phosphate transferase | UDP-N-acetyl-alpha-D-glucosamine(2-) + Undecaprenyl phosphate -> UMP + Undecaprenyl diphospho N-acetyl-glucosamine | cytosol | - | g.207782.CDS.260 | -
PAPPT2: phospho-N-acetylmuramoyl-pentapeptide-transferase (gamma-glutamate) | UDP-N-acetylmuramoyl-L-alanyl-gamma-D-glutamyl-L-lysyl-D-alanyl-D-alanine + Undecaprenyl phosphate -> Undecaprenyl-diphospho-N-acetylmuramoyl-L-alanyl-gamma-D-glutamyl-L-lysyl-D-alanyl-D-alanine + UMP | cytosol | 2.7.8.13 | g.207782.CDS.1087 | -
UAGPT2: UDP-N-acetylglucosamine-N-acetylmuramyl-(pentapeptide)pyrophosphoryl-undecaprenol N-acetylglucosamine transferase | Undecaprenyl-diphospho-N-acetylmuramoyl-L-alanyl-gamma-D-glutamyl-L-lysyl-D-alanyl-D-alanine + UDP-N-acetyl-alpha-D-glucosamine(2-) -> H+ + Undecaprenyl-diphospho-N-acetylmuramoyl-(N-acetylglucosamine)-L-alanyl-gamma-D-glutamyl-L-lysyl-D-alanyl-D-alanine + UDP | cytosol | 2.4.1.227 | g.207782.CDS.1644 | -
GLNSP2: glutamine synthetase (uaaGgla) | ATP + Ammonium + Undecaprenyl-diphospho-N-acetylmuramoyl-(N-acetylglucosamine)-L-alanyl-gamma-D-glutamyl-L-lysyl-D-alanyl-D-alanine -> ADP + H+ + phosphate + Undecaprenyl-diphospho-N-acetylmuramoyl-(N-acetylglucosamine)-L-alanyl-D-isoglutaminyl-L-lysyl-D-alanyl-D-alanine | cytosol | 6.3.1.2, 6.3.5.- | g.207782.CDS.1639 or g.207782.CDS.1288 | -
UDCPDPS: Undecaprenyl diphosphate synthase | Farnesyl diphosphate + 8 Isopentenyl diphosphate -> 8 Diphosphate + Undecaprenyl diphosphate | cytosol | 2.5.1, 2.5.1.31, 2.5.1. | unknown gene | -